One subsystem of AGORA2 Lactobacillus nov ERR2221384, a genome-scale metabolic model of Lactobacillus nov ERR2221384, version 2.01: 12 reactions and 7 genes.
Reactions are grouped by the subsystem they have in other AGORA2 strains.

reaction | equation | compartment | EC | gene rule | PMID
2-Acetolactate pyruvate-lyase (carboxylating) | (S)-2-Acetolactate + Thiamine diphosphate <=> Hydroxy ethyl Thiamin diphosphate + Pyruvate | cytoplasm | 2.2.1.6 | ERR2221384.contigs.RAST.CDS.1556 | -
pyruvatethiamin diphosphate acetaldehydetransferase | H+ + Pyruvate + Thiamine diphosphate => CO2 + Hydroxy ethyl Thiamin diphosphate | cytoplasm | 2.2.1.6 | ERR2221384.contigs.RAST.CDS.1556 or (ERR2221384.contigs.RAST.CDS.1052 and ERR2221384.contigs.RAST.CDS.1053) | -
3 hydroxyisobutyrate dehydrogenase | 3-hydroxy-2-methylpropanoate + NAD+ => 2-methyl-3-oxopropanoate + H+ + NADH | cytoplasm | 1.1.1.31 | ERR2221384.contigs.RAST.CDS.1196 | -
methylmalonate-semialdehyde dehydrogenase | 2-methyl-3-oxopropanoate + CoA + NAD+ => CO2 + NADH + Propanoyl-CoA | cytoplasm | 1.2.1.27 | ERR2221384.contigs.RAST.CDS.785 | -
Isoleucine Transaminase | 2-Oxoglutarate + L-isoleucine <=> 3-methyl-2-oxopentanoate + L-glutamate | cytoplasm | 2.6.1.42 | ERR2221384.contigs.RAST.CDS.320 | -
2-oxoisovalerate dehydrogenase (acylating; 3-methyl-2-oxopentanoate) | 3-methyl-2-oxopentanoate + CoA + NAD+ => 2-methylbutanoyl-CoA(4-) + CO2 + NADH | cytoplasm | 1.2.1.25 | - | -
Leucine Transaminase | 2-Oxoglutarate + L-leucine <=> 4-methyl-2-oxopentanoate + L-glutamate | cytoplasm | 2.6.1.42, 2.6.1.6, 2.6.1.67 | ERR2221384.contigs.RAST.CDS.320 | -
2-oxoisovalerate dehydrogenase (acylating; 4-methyl-2-oxopentaoate) | 4-methyl-2-oxopentanoate + CoA + NAD+ <=> CO2 + Isovaleryl-CoA + NADH | cytoplasm | 1.2.1.25 | - | -
Valine Transaminase | 2-Oxoglutarate + L-valine <=> 3-methyl-2-oxobutanoate + L-glutamate | cytoplasm | 2.6.1.42, 2.6.1.6 | ERR2221384.contigs.RAST.CDS.320 | -
Lipoamide synthase | S-Acetyldihydrolipoamide + Thiamine diphosphate => Hydroxy ethyl Thiamin diphosphate + lipoamide | cytoplasm | 1.2.4.1 | ERR2221384.contigs.RAST.CDS.1052 and ERR2221384.contigs.RAST.CDS.1053 | -
2-Methylacetyl-CoA thiolase | 2-methylacetoacetyl-CoA(4-) + CoA => Acetyl-CoA + Propanoyl-CoA | cytoplasm | 2.3.1.16 | ERR2221384.contigs.RAST.CDS.451 | -
methylmalonate-semialdehyde dehydrogenase (malonic semialdehyde) | CoA + 3-oxopropanoate + NAD+ => Acetyl-CoA + CO2 + NADH | cytoplasm | 1.2.1.27 | ERR2221384.contigs.RAST.CDS.785 | -

Subsystem: Valine, leucine, and isoleucine metabolism